One subsystem of Lactobacillus reuteri strain P43 (Tjmoutinho/Lactobacillus), a genome-scale metabolic model of Limosilactobacillus reuteri: 8 reactions and 11 genes.
The model file names no subsystems; reactions are grouped by the subsystem or pathway that their identifiers have in BiGG, VMH, KEGG or MetaCyc, so a group may be only a fragment of its pathway.

reaction | equation | compartment | EC | gene rule | PMID
(S)-2-Methyl-3-oxopropanoyl-CoA:pyruvate carboxyltransferase | Pyruvate + D-methylmalonyl-CoA <=> Oxaloacetate + Propionyl-CoA | cytosol | 2.1.3.1 | 1598_._179_._peg_._324 | -
Malonyl-CoA:pyruvate carboxytransferase | Pyruvate + Malonyl-CoA <=> Acetyl-CoA + Oxaloacetate | cytosol | 2.1.3.1 | 1598_._179_._peg_._324 | -
propanoyl-CoA:phosphate propanoyltransferase | Phosphate + Propionyl-CoA <=> CoA + Propionyl phosphate | cytosol | 2.3.1.-, 2.3.1.222, 2.3.1.8 | 1598_._179_._peg_._361 | -
ATP:propanoate phosphotransferase | ATP + Propionate <=> ADP + Propionyl phosphate | cytosol | 2.7.2.1, 2.7.2.15 | 1598_._179_._peg_._1992 | -
3-oxopropanoate:NADP+ oxidoreductase (CoA-malonylating) | NADP + CoA + 3-Oxopropanoate <=> NADPH + H+ + Malonyl-CoA | cytosol | 1.2.1.-, 1.2.1.18, 1.2.1.75 | 1598_._179_._peg_._830 | -
Propane-1,3-diol:NAD+ 1-oxidoreductase | NADH + H+ + Propanal <=> NAD + Optal | cytosol | 1.1.1.1, 1.1.1.202 | 1598_._179_._peg_._1291 | -
2-Hydroxybutyrate:NAD+ oxidoreductase | NAD + 2-Hydroxybutyrate <=> NADH + H+ + 2-Oxobutyrate | cytosol | 1.1.1.27 | 1598_._179_._peg_._1200 or 1598_._179_._peg_._1410 or 1598_._179_._peg_._1451 or 1598_._179_._peg_._197 or 1598_._179_._peg_._595 or 1598_._179_._peg_._70 | -
propanoyl-CoA:formate C-propanoyltransferase | CoA + 2-Oxobutyrate => Formate + Propionyl-CoA | cytosol | 2.3.1.-, 2.3.1.54 | - | -

Genes: 1598_._179_._peg_._324, 1598_._179_._peg_._830, 1598_._179_._peg_._361, 1598_._179_._peg_._1992, 1598_._179_._peg_._1291, 1598_._179_._peg_._1200, 1598_._179_._peg_._1410, 1598_._179_._peg_._1451, 1598_._179_._peg_._197, 1598_._179_._peg_._595, 1598_._179_._peg_._70

Subsystem: Propanoate metabolism